One subsystem of 267212.13 (emmamglass/ProbioticsAndWomensHealth), a genome-scale metabolic model of Neisseria bacilliformis: 14 reactions and 10 genes.
The model file names no subsystems; reactions are grouped by the subsystem or pathway that their identifiers have in BiGG, VMH, KEGG or MetaCyc, so a group may be only a fragment of its pathway.
The model names genes by KEGG entries, such as nek:CGZ77_06630. These are probably homologs, not this organism's own genes.

1. 1-Deoxy-D-xylulose-5-phosphate isomeroreductase, EC 1.1.1.267
   2-C-methyl-D-erythritol4-phosphate + NADP <-> 1-deoxy-D-xylulose5-phosphate + NADPH + H+  (cytosol)
   Genes: nek:CGZ77_06630

2. (E)-4-hydroxy-3-methylbut-2-en-1-yl-diphosphate:oxidized ferredoxin, EC 1.17.7.1
   2-C-methyl-D-erythritol2-4-cyclodiphosphate + 2 H+ + 2 Reducedferredoxin <-> 1-Hydroxy-2-methyl-2-butenyl 4-diphosphate + H2O + 2 Oxidizedferredoxin  (cytosol)
   Genes: nek:CGZ77_03690

3. (E)-4-hydroxy-3-methylbut-2-en-1-yl diphosphate reductase, EC 1.17.1.2
   NADH + H+ + 1-Hydroxy-2-methyl-2-butenyl 4-diphosphate -> H2O + NAD + DMAPP  (cytosol)
   Genes: nek:CGZ77_01295 or sth:STH1670

4. (2E,6E)-farnesyl diphosphate synthetase, EC 2.5.1.1
   DMAPP + Isopentenyldiphosphate -> PPi + H+ + Geranyldiphosphate  (cytosol)
   Genes: nek:CGZ77_01995

5. (2E,6E)-farnesyl diphosphate synthase, EC 2.5.1.10
   Geranyldiphosphate + Isopentenyldiphosphate -> PPi + H+ + Farnesyldiphosphate  (cytosol)
   Genes: nek:CGZ77_01995

6. (2E,6E)-Farnesyl-Diphosphate:Isopentenyl-Diphosphate Farnesyltranstransferase (Adding 5 Isopentenyl Units), EC 2.5.1.90
   5 Isopentenyldiphosphate + Farnesyldiphosphate -> Farnesylfarnesylgeraniol + 5 PPi + 5 H+  (cytosol)
   Genes: nek:CGZ77_04730

7. Isopentenylpyrophosphate Isomerase, EC 5.3.3.2
   Isopentenyldiphosphate <-> DMAPP  (cytosol)
   Genes: dcb:C3Y92_08365

8. (E)-4-hydroxy-3-methylbut-2-en-1-yl diphosphate reductase, EC 1.17.1.2
   NADPH + H+ + 1-Hydroxy-2-methyl-2-butenyl 4-diphosphate -> H2O + NADP + Isopentenyldiphosphate  (cytosol)
   Genes: nek:CGZ77_01295 or sth:STH1670

9. Di-Trans,Poly-Cis-Decaprenyl-Diphosphate:Isopentenyl-Diphosphate, EC 2.5.1.31
   trans,trans,cis-Geranylgeranyl diphosphate + 7 Isopentenyldiphosphate -> 7 PPi + 7 H+ + Bactoprenyl diphosphate  (cytosol)
   Genes: nel:NELON_09655

10. Isopentenyl Phosphate Kinase, EC 2.7.4.-, 2.7.4.26
   Isopentenyl phosphate + ATP + H+ <-> ADP + Isopentenyldiphosphate  (cytosol)

11. Cdp-Me Kinase, EC 2.7.1.148
   4--cytidine5-diphospho-2-C-methyl-D-erythritol + ATP <-> 2-phospho-4--cytidine5-diphospho-2-C-methyl-D-erythritol + ADP + H+  (cytosol)
   Genes: nel:NELON_07865

12. 2-C-methyl-D-erythritol 2,4-cyclodiphosphate synthase, EC 4.6.1.12
   CMP + 2-C-methyl-D-erythritol2-4-cyclodiphosphate -> 2-phospho-4--cytidine5-diphospho-2-C-methyl-D-erythritol  (cytosol)
   Genes: nek:CGZ77_00500

13. ATP:(R)-mevalonate 5-phosphotransferase, EC 2.7.1.36
   Mevalonic acid + ATP <-> 5-phosphomevalonate + ADP + H+  (cytosol)

14. (R)-Mevalonate:NADP+ oxidoreductase (CoA acylating), EC 1.1.1.34
   2 NADP + CoA + Mevalonic acid <-> 2 NADPH + 2 H+ + HMG-CoA  (cytosol)

Genes: nek:CGZ77_04730, nek:CGZ77_06630, nek:CGZ77_03690, nel:NELON_07865, nek:CGZ77_00500, nek:CGZ77_01995, nel:NELON_09655, dcb:C3Y92_08365, nek:CGZ77_01295, sth:STH1670

Subsystem: Terpenoid backbone biosynthesis